# Citrate cycle (TCA cycle) - Streptococcus parasanguinis FW213
KEGG pathway scf00020
Organism: Streptococcus parasanguinis FW213 (Prokaryotes > Bacteria > Bacilli > Streptococcus)
Projected from a reference pathway through KEGG orthologs, so not all of it need apply to this organism.
Class: Metabolism > Carbohydrate metabolism

The citrate cycle (TCA cycle, Krebs cycle) is an important aerobic pathway for the final steps of the oxidation of carbohydrates and fatty acids. The cycle starts with acetyl-CoA, the activated form of acetate, derived from glycolysis and pyruvate oxidation for carbohydrates and from beta oxidation of fatty acids. The two-carbon acetyl group in acetyl-CoA is transferred to the four-carbon compound of oxaloacetate to form the six-carbon compound of citrate. In a series of reactions two carbons in citrate are oxidized to CO2 and the reaction pathway supplies NADH for use in the oxidative phosphorylation and other metabolic processes. The pathway also supplies important precursor metabolites including 2-oxoglutarate. At the end of the cycle the remaining four-carbon part is transformed back to oxaloacetate. According to the genome sequence data, many organisms seem to lack genes for the full cycle, but contain genes for specific segments.

Pyruvate oxidation, pyruvate => acetyl-CoA (module M00307, complete in this genome):
1. Pyruvate + Thiamin diphosphate => 2-(alpha-Hydroxyethyl)thiamine diphosphate. Pyruvate + Thiamin diphosphate <=> 2-(alpha-Hydroxyethyl)thiamine diphosphate + CO2 (R00014, EC 1.2.4.1). Catalysed by pyruvate dehydrogenase E1 component subunit alpha: pdhA (Spaf_1063); pyruvate dehydrogenase E1 component subunit beta: pdhB (Spaf_1062).
2. 2-(alpha-Hydroxyethyl)thiamine diphosphate + Enzyme N6-(lipoyl)lysine <=> [Dihydrolipoyllysine-residue acetyltransferase] S-acetyldihydrolipoyllysine + Thiamin diphosphate (R03270, EC 1.2.4.1). Catalysed by pyruvate dehydrogenase E1 component subunit alpha: pdhA; pyruvate dehydrogenase E1 component subunit beta: pdhB.
3. [Dihydrolipoyllysine-residue acetyltransferase] S-acetyldihydrolipoyllysine <=> Acetyl-CoA + Enzyme N6-(dihydrolipoyl)lysine. Acetyl-CoA + Enzyme N6-(dihydrolipoyl)lysine <=> CoA + [Dihydrolipoyllysine-residue acetyltransferase] S-acetyldihydrolipoyllysine (R02569, EC 2.3.1.12). Catalysed by pyruvate dehydrogenase E2 component (dihydrolipoyllysine-residue acetyltransferase): pdhC (Spaf_1061).
- Alternative to steps 1-3: Pyruvate => Acetyl-CoA. Pyruvate + CoA + NAD+ <=> Acetyl-CoA + CO2 + NADH + H+ (R00209, EC 1.2.1.104). Catalysed by pyruvate dehydrogenase E1 component subunit alpha: pdhA; pyruvate dehydrogenase E1 component subunit beta: pdhB; dihydrolipoyl dehydrogenase: pdhD (Spaf_1060); pyruvate dehydrogenase E2 component (dihydrolipoyllysine-residue acetyltransferase): pdhC.
4. Enzyme N6-(dihydrolipoyl)lysine <=> Enzyme N6-(lipoyl)lysine. Enzyme N6-(dihydrolipoyl)lysine + NAD+ <=> Enzyme N6-(lipoyl)lysine + NADH + H+ (R07618, EC 1.8.1.4). Catalysed by dihydrolipoyl dehydrogenase: pdhD.

Compounds on the reference map, across all species:
Pyruvate; Acetyl-CoA; 2-Oxoglutarate; Oxaloacetate; Succinate; Thiamin diphosphate; Phosphoenolpyruvate; Succinyl-CoA; Fumarate; (S)-Malate; Citrate; Isocitrate; cis-Aconitate; 2-(alpha-Hydroxyethyl)thiamine diphosphate; Oxalosuccinate; 3-Carboxy-1-hydroxypropyl-ThPP; Enzyme N6-(lipoyl)lysine; Enzyme N6-(dihydrolipoyl)lysine; [Dihydrolipoyllysine-residue succinyltransferase] S-succinyldihydrolipoyllysine; [Dihydrolipoyllysine-residue acetyltransferase] S-acetyldihydrolipoyllysine

Modules complete in this genome:
- Pyruvate oxidation, pyruvate => acetyl-CoA (M00307)

Related pathways:
- Glycolysis / Gluconeogenesis; Fatty acid biosynthesis; Oxidative phosphorylation; Arginine biosynthesis; Alanine, aspartate and glutamate metabolism; Valine, leucine and isoleucine degradation; D-Amino acid metabolism; Glyoxylate and dicarboxylate metabolism
